One subsystem of AGORA2 Salmonella enterica subsp enterica serovar Newport str CVM 19567, a genome-scale metabolic model of Salmonella enterica subsp enterica serovar Newport str CVM 19567, version 2.01: 5 reactions and 4 genes.

reaction | equation | compartment | EC | gene rule | PMID
GD1b synthase | CMP-N-acetyl-beta-neuraminate(2-) + ganglioside GM1 <-> CMP + GD1b + H+ | cytosol | - | WP_000348074.1 or SEEN567_RS41075 | -
GD2 synthase | N-Acetyl-D-galactosaminyl-1,4-beta-N-acetylneuraminyl-2,3-alpha-D- galactosyl-1,4-beta-D-glucosylceramide + CMP-N-acetyl-beta-neuraminate(2-) <-> CMP + GD2 + H+ | cytosol | - | SEEN567_RS41075 or WP_000348074.1 | -
GQ1 synthase | CMP-N-acetyl-beta-neuraminate(2-) + GT1a <-> CMP + GQ1 + H+ | cytosol | - | WP_000348074.1 or SEEN567_RS41075 | -
GT1b synthase | CMP-N-acetyl-beta-neuraminate(2-) + N-acetylneuraminosyl-D-galactosyl-N-acetyl-D-galactosaminyl-(N-acetylneuraminosyl)-D-galactosyl-D-glucosylceramide dianion <-> CMP + GT1b + H+ | cytosol | - | SEEN567_RS41075 or WP_000348074.1 | -
Sialidase, Cytosol (Neu2) | GT1b + H2O -> N-acetylneuraminate + GD1b | cytosol | - | SEEN567_RS42300 or WP_000871555.1 | -

Genes: WP_000348074.1, SEEN567_RS41075, SEEN567_RS42300, WP_000871555.1

Subsystem: O-glycan degradation